698955.3 (emmamglass/bacterialvaginosis_interactions): Terpenoid backbone biosynthesis
Organism: Gardnerella vaginalis 55152
9 reactions and 8 genes.
The model file names no subsystems; reactions are grouped by the subsystem or pathway that their identifiers have in BiGG, VMH, KEGG or MetaCyc, so a group may be only a fragment of its pathway.
Identifiers like gvg:HMPREF0421_21152 are KEGG genes, often of other species, which seem to stand in for this genome's matching genes.

reaction | equation | compartment | EC | gene rule | PMID
Atp:(R)-5-Diphosphomevalonate Carboxy-Lyase (Adding Atp; Isopentenyl-Diphosphate-Forming) | 5-diphosphomevalonate + ATP → Isopentenyldiphosphate + ADP + Phosphate + CO2 | cytosol | 4.1.1.33 | gvg:HMPREF0421_21152 | -
Isopentenylpyrophosphate Isomerase | Isopentenyldiphosphate ⇌ DMAPP | cytosol | 5.3.3.2 | piv:NCTC13079_01562 or gvh:HMPREF9231_0386 or gvg:HMPREF0421_21151 | -
(2E,6E)-farnesyl diphosphate synthetase | Isopentenyldiphosphate + DMAPP → PPi + H+ + Geranyldiphosphate | cytosol | 2.5.1.1 | gvg:HMPREF0421_20604 | -
(2E,6E)-farnesyl diphosphate synthase | Geranyldiphosphate + Isopentenyldiphosphate → Farnesyldiphosphate + PPi + H+ | cytosol | 2.5.1.10 | gvg:HMPREF0421_20604 | -
Trans,Trans-Farnesyl-Diphosphate:Isopentenyl-Diphosphate Farnesyltranstransferase | Isopentenyldiphosphate + Farnesyldiphosphate → Geranylgeranyl diphosphate + PPi + H+ | cytosol | 2.5.1.29 | gvg:HMPREF0421_20604 | -
Di-Trans,Poly-Cis-Decaprenyl-Diphosphate:Isopentenyl-Diphosphate | trans,trans,cis-Geranylgeranyl diphosphate + 7 Isopentenyldiphosphate → 7 PPi + 7 H+ + Bactoprenyl diphosphate | cytosol | 2.5.1.31 | gvg:HMPREF0421_20508 | -
(E)-4-hydroxy-3-methylbut-2-en-1-yl diphosphate reductase | 1-Hydroxy-2-methyl-2-butenyl 4-diphosphate + NADH + H+ → H2O + NAD + DMAPP | cytosol | 1.17.1.2 | tfr:BR63_04245 | -
(E)-4-hydroxy-3-methylbut-2-en-1-yl diphosphate reductase | NADPH + H+ + 1-Hydroxy-2-methyl-2-butenyl 4-diphosphate → H2O + NADP + Isopentenyldiphosphate | cytosol | 1.17.1.2 | tfr:BR63_04245 | -
Hydroxymethylglutaryl-Coa Reductase | Mevalonic acid + 2 NAD + CoA ⇌ 2 NADH + 2 H+ + HMG-CoA | cytosol | 1.1.1.88 | gvh:HMPREF9231_0431 | -

Genes: gvg:HMPREF0421_21152, piv:NCTC13079_01562, gvh:HMPREF9231_0386, gvg:HMPREF0421_21151, tfr:BR63_04245, gvh:HMPREF9231_0431, gvg:HMPREF0421_20604, gvg:HMPREF0421_20508